L-homoserine biosynthesis in an organism or community that the file does not name
Subsystem of myb71 (jotech/gapseq), a genome-scale metabolic model of an organism or community that the file does not name. It holds 4 reactions and 3 genes.

1. ATP:L-aspartate 4-phosphotransferase (rxn00337_c0), EC 2.7.2.4
   ATP + L-Aspartate ⇌ ADP + 4-Phospho-L-aspartate  (cytosol)
   Genes: MYb71_1_2395

2. L-Aspartate-4-semialdehyde:NADP+ oxidoreductase (phosphorylating) (rxn01643_c0), EC 1.2.1.11
   Phosphate + NADP + L-Aspartate4-semialdehyde ⇌ H+ + NADPH + 4-Phospho-L-aspartate  (cytosol)
   Genes: MYb71_2_1590

3. L-Homoserine:NAD+ oxidoreductase (rxn01301_c0), EC 1.1.1.3
   H+ + NADH + L-Aspartate4-semialdehyde → NAD + L-Homoserine  (cytosol)
   Genes: MYb71_1_1600

4. L-Homoserine:NADP+ oxidoreductase (rxn01302_c0), EC 1.1.1.3
   H+ + NADPH + L-Aspartate4-semialdehyde → NADP + L-Homoserine  (cytosol)
   Genes: MYb71_1_1600